Folate biosynthesis in Lacticaseibacillus paracasei
Subsystem of Lactobacillus paracasei strain DPC4536 (Tjmoutinho/Lactobacillus), a genome-scale metabolic model of Lacticaseibacillus paracasei. It holds 4 reactions and 2 genes.
The model file names no subsystems; reactions are grouped by the subsystem or pathway that their identifiers have in BiGG, VMH, KEGG or MetaCyc, so a group may be only a fragment of its pathway.

- NADH + H+ + Dihydrobiopterin <=> NAD + Tetrahydrobiopterin in the cytosol. 5,6,7,8-tetrahydrobiopterin:NAD+ oxidoreductase (EC 1.5.1.34, 1.6.99.7), encoded by 1597__SBML_DOTsSBML_DOT__peg_._1575.
- NADPH + H+ + Dihydrobiopterin <=> NADP + Tetrahydrobiopterin in the cytosol. 5,6,7,8-tetrahydrobiopterin:NADP+ oxidoreductase (EC 1.5.1.34), encoded by 1597__SBML_DOTsSBML_DOT__peg_._1575.
- ATP + L-Glutamate + Dihydropteroate => ADP + Phosphate + H+ + Dihydrofolate in the cytosol. 7,8-dihydropteroate:L-glutamate ligase (ADP-forming) (EC 6.3.2.12, 6.3.2.17), encoded by 1597__SBML_DOTsSBML_DOT__peg_._1394 and 1597__SBML_DOTsSBML_DOT__peg_._1394.
- ATP + L-Glutamate + Tetrahydrofolate => ADP + Phosphate + H+ + THF-L-glutamate in the cytosol. Tetrahydrofolate:L-glutamate gamma-ligase (ADP-forming) (EC 6.3.2.17), encoded by 1597__SBML_DOTsSBML_DOT__peg_._1394 and 1597__SBML_DOTsSBML_DOT__peg_._1394.

Genes: 1597__SBML_DOTsSBML_DOT__peg_._1575, 1597__SBML_DOTsSBML_DOT__peg_._1394